One subsystem of Lactobacillus plantarum strain RI-511 (Tjmoutinho/Lactobacillus), a genome-scale metabolic model of Lactiplantibacillus plantarum: 9 reactions and 20 genes.
The model file names no subsystems; reactions are grouped by the subsystem or pathway that their identifiers have in BiGG, VMH, KEGG or MetaCyc, so a group may be only a fragment of its pathway.

1. (R)-Lactate:ferricytochrome-c 2-oxidoreductase, EC 1.1.2.4
   2 Cytochrome c3+ + D-Lactate <-> Pyruvate + 2 H+ + 2 Cytochrome c2+  (cytosol)
   Genes: 1590_._374_._peg_._1136 or 1590_._374_._peg_._2280

2. Pyruvate:oxygen 2-oxidoreductase (phosphorylating), EC 1.2.3.3
   O2 + Phosphate + Pyruvate + H+ -> CO2 + H2O2 + Acetylphosphate  (cytosol)
   Genes: 1590_._374_._peg_._1322 or 1590_._374_._peg_._1324 or 1590_._374_._peg_._1802 or 1590_._374_._peg_._1804 or 1590_._374_._peg_._1971

3. ATP:pyruvate,water phosphotransferase, EC 2.7.9.2
   H2O + ATP + Pyruvate -> Phosphate + AMP + Phosphoenolpyruvate + 3 H+  (cytosol)
   Genes: 1590_._374_._peg_._2327

4. (R)-Lactate:NAD+ oxidoreductase, EC 1.1.1.28
   NAD + D-Lactate <-> NADH + Pyruvate + H+  (cytosol)
   Genes: (1590_._374_._peg_._1136 or 1590_._374_._peg_._2280) or (1590_._374_._peg_._1136 or 1590_._374_._peg_._2280)

5. (S)-Lactate:ferricytochrome-c 2-oxidoreductase, EC 1.1.2.3
   2 Cytochrome c3+ + L-Lactate <-> Pyruvate + 2 H+ + 2 Cytochrome c2+  (cytosol)
   Genes: 1590_._374_._peg_._1375 or 1590_._374_._peg_._2219 or 1590_._374_._peg_._2563 or 1590_._374_._peg_._2638 or 1590_._374_._peg_._2956

6. Acetyl-CoA:formate C-acetyltransferase, EC 2.3.1.54
   Acetyl-CoA + Formate <-> CoA + Pyruvate  (cytosol)
   Genes: (1590_._374_._peg_._1623 or 1590_._374_._peg_._2348) or (1590_._374_._peg_._1624 or 1590_._374_._peg_._2346)

7. oxaloacetate carboxy-lyase (pyruvate-forming), EC 1.1.1.38, 1.1.1.40, 4.1.1.112
   Oxaloacetate + H+ -> CO2 + Pyruvate  (cytosol)
   Genes: 1590_._374_._peg_._2061

8. (S)-malate:NAD+ oxidoreductase (decarboxylating), EC 1.1.1.38, 1.1.1.39
   NAD + L-Malate -> NADH + CO2 + Pyruvate  (cytosol)
   Genes: 1590_._374_._peg_._753

9. (S)-Malate:NADP+ oxidoreductase(oxaloacetate-decarboxylating), EC 1.1.1.40
   NADP + L-Malate -> NADPH + CO2 + Pyruvate  (cytosol)
   Genes: 1590_._374_._peg_._2560

Subsystem: Pyruvate metabolism